iCHO2441 (HamedRst/GEM-engine): Citric Acid Cycle
Organism: an organism or community that the file does not name
14 reactions and 19 genes.
The model file names no subsystems; reactions are grouped by the subsystem or pathway that their identifiers have in BiGG, VMH, KEGG or MetaCyc, so a group may be only a fragment of its pathway.

- ATP(4-) + Coenzyme A + Citrate → ADP(3-) + hydrogenphosphate + Acetyl-CoA + Oxaloacetate in the cytosol. ATP-Citrate lyase (EC 2.3.3.8, 4.1.3.6), encoded by 100773325.
- NAD(1-) + (S)-malate(2-) ⇌ proton + NADH(2-) + Oxaloacetate in the cytosol. malate dehydrogenase (EC 1.1.1.299, 1.1.1.37), encoded by 100756246 or 100764352.
- H2O + Fumarate ⇌ (S)-malate(2-) in the cytosol. fumarase (EC 4.2.1.2), encoded by 100773218.
- NADP(-3) + Isocitrate ⇌ proton + NADPH(-4) + oxalatosuccinate(3-) in the cytosol. isocitrate dehydrogenase (NADP) (EC 1.1.1.42), encoded by 100758958.
- NADP(-3) + Isocitrate ⇌ proton + NADPH(-4) + oxalatosuccinate(3-) in the peroxisome. isocitrate dehydrogenase (NADP) (EC 1.1.1.42), encoded by 100758958.
- Flavin adenine dinucleotide oxidized + Succinate ⇌ Flavin adenine dinucleotide reduced + Fumarate in the mitochondrion. succinate dehydrogenase (EC 1.3.5.1), encoded by 100750732 and 100774657 and 100689402 and 100771246 and 100772110 and 103161641.
- H2O + Fumarate ⇌ (S)-malate(2-) in the mitochondrion. fumarase, mitochondrial (EC 4.2.1.2), encoded by 100773218.
- NAD(1-) + (S)-malate(2-) ⇌ proton + NADH(2-) + Oxaloacetate in the mitochondrion. malate dehydrogenase, mitochondrial (EC 1.1.1.299, 1.1.1.37), encoded by 100763194.
- H2O + Acetyl-CoA + Oxaloacetate → proton + Coenzyme A + Citrate in the mitochondrion. citrate synthase (EC 2.3.3.1, 2.3.3.16, 2.3.3.3), encoded by 100750580.
- Coenzyme A + GTP + Succinate ⇌ hydrogenphosphate + GDP + Succinyl-CoA in the mitochondrion. Succinate--CoA ligase (GDP-forming) (EC 6.2.1.4), encoded by 100751457 and 100752265.
- Succinyl-CoA + dihydrolipoamide ⇌ Coenzyme A + S-Succinyldihydrolipoamide in the mitochondrion. Oxoglutarate dehydrogenase (dihydrolipoamide S-succinyltransferase) (EC 2.3.1.61), encoded by 100758466.
- Coenzyme A + ATP(4-) + Succinate → ADP(3-) + hydrogenphosphate + Succinyl-CoA in the mitochondrion. Succinate--CoA ligase (ADP-forming) (EC 6.2.1.5), encoded by 100751457 and 100761589.
- Isocitrate ⇌ H2O + Cis-Aconitate in the cytosol. Aconitase (half-reaction B, Isocitrate hydro-lyase) (EC 4.2.1.3), encoded by 100766024 or 100759203.
- Citrate ⇌ H2O + Cis-Aconitate in the cytosol. Aconitase (half-reaction A, Citrate hydro-lyase) (EC 4.2.1.3), encoded by 100766024 or 100759203.

Genes: 100773325, 100750580, 100773218, 100756246, 100764352, 100763194, 100758958, 100758466, 100750732, 100774657, 100689402, 100771246, 100772110, 103161641, 100751457, 100752265, 100761589, 100766024, 100759203